One subsystem of AGORA2 Acinetobacter baumannii NIPH 201, a genome-scale metabolic model of Acinetobacter baumannii NIPH 201, version 2.01: 18 reactions and 24 genes.

- D-Erythrose 4-phosphate + Water + Phosphoenolpyruvate → 2-Dehydro-3-deoxy-D-arabino-heptonate 7-phosphate + hydrogenphosphate in the cytosol. 3-deoxy-D-arabino-heptulosonate 7-phosphate synthetase (EC 4.1.2.15), encoded by unknown gene and (F922_RS12515 or F922_RS14005) and unknown gene.
- 2-Dehydro-3-deoxy-D-arabino-heptonate 7-phosphate → 3-Dehydroquinate + hydrogenphosphate in the cytosol. 3-dehydroquinate synthase (EC 4.2.3.4), encoded by F922_RS06090.
- 3-Dehydroquinate → 3-Dehydroshikimate + Water in the cytosol. 3-dehydroquinate dehydratase, irreversible (EC 4.2.1.10), encoded by F922_RS12635 or F922_RS11960.
- 3-Dehydroshikimate → Protocatechuate + Water in the cytosol. 3-Dehydroshikimate hydro-lyase (EC 4.2.1.118), encoded by F922_RS12640.
- 3-Dehydroshikimate + proton + Nicotinamide adenine dinucleotide phosphate - reduced ⇌ Nicotinamide adenine dinucleotide phosphate + Shikimate in the cytosol. shikimate dehydrogenase (EC 1.1.1.25), encoded by F922_RS06485.
- ATP + Shikimate → ADP + proton + Shikimate 5-phosphate in the cytosol. shikimate kinase (EC 2.7.1.71), encoded by 1217630.3.305_1.peg.
- Phosphoenolpyruvate + Shikimate 5-phosphate ⇌ 5-O-(1-Carboxyvinyl)-3-phosphoshikimate + hydrogenphosphate in the cytosol. 3-phosphoshikimate 1-carboxyvinyltransferase (EC 2.5.1.19), encoded by 1217630.3.1155_23.peg.
- 5-O-(1-Carboxyvinyl)-3-phosphoshikimate → chorismate + hydrogenphosphate in the cytosol. chorismate synthase (EC 4.2.3.5), encoded by 1217630.3.1885.peg.
- chorismate → Prephenate in the cytosol. chorismate mutase (EC 5.4.99.5), encoded by 1217630.3.1154_10_13.peg.
- L-Arogenate + Oxaloacetate ⇌ L-aspartate + Prephenate in the cytosol. L-arogenate:2-oxoglutarate aminotransferase (EC 2.6.1.57), encoded by 1217630.3.109_21.peg or 1217630.3.1135_21.peg or 1217630.3.1517_21.peg or 1217630.3.2142_21.peg or 1217630.3.2158_21.peg or 1217630.3.3056_20.peg or 1217630.3.3499_21.peg or 1217630.3.3641_16.peg or 1217630.3.47_21.peg.
- proton + Prephenate → Carbon dioxide + Water + keto-phenylpyruvate in the cytosol. prephenate dehydratase (EC 4.2.1.51), encoded by 1217630.3.1154_10_13.peg.
- 2-Oxoglutarate + L-phenylalanine ⇌ L-glutamate + keto-phenylpyruvate in the cytosol. Phenylalanine Transaminase (EC 2.6.1.1, 2.6.1.42, 2.6.1.5, 2.6.1.57, 2.6.1.58, 2.6.1.9), encoded by 1217630.3.109_21.peg or 1217630.3.1135_21.peg or 1217630.3.1517_21.peg or 1217630.3.2142_21.peg or 1217630.3.2158_21.peg or 1217630.3.3056_20.peg or 1217630.3.3499_21.peg or 1217630.3.3641_16.peg or 1217630.3.47_21.peg.
- O2 + keto-phenylpyruvate → 2-Hydroxyphenylacetate + Carbon dioxide in the cytosol. Phenylpyruvate:Oxygen Oxidoreductase (Hydroxylating, Decarboxylating) (EC 1.13.11.27), encoded by F922_RS04895.
- Pyrroloquinoline-quinone + Quinate → 3-Dehydroquinate + Reduced pyrroloquinoline-quinone in the cytosol. Quinate:pyrroloquinoline-quinone 5-oxidoreductase (EC 1.1.99.25), encoded by F922_RS12650.
- Water + Nicotinamide adenine dinucleotide + phenylacetaldehyde → 2 proton + Nicotinamide adenine dinucleotide - reduced + phenylacetate in the cytosol. Phenylacetaldehyde:NAD+ Oxidoreductase Phenylalanine Metabolism Styrene Degradation (EC 1.2.1.5), encoded by F922_RS12780.
- ATP + Coenzyme A + phenylacetate → AMP + phenylacetyl-CoA(4-) + Diphosphate in the cytosol. Phenylacetate Coenzyme A Ligase (EC 6.2.1.30), encoded by F922_RS15665.
- Water + O2 + phenylacetyl-CoA(4-) → cis-dihydrodiol derivative of phenylacetyl-CoA in the cytosol. predicted multicomponent oxygenase/reductase subunit for phenylacetic acid degradation (EC 1.14.13.149), no gene assigned.
- Coenzyme A + cis-dihydrodiol derivative of phenylacetyl-CoA + Water → Acetyl-CoA + 3-hydroxyadipyl-CoA in the cytosol. Beta-ketoadipyl-CoA thiolase (EC 2.3.1.16), no gene assigned.

Genes: 1217630.3.1154_10_13.peg, 1217630.3.1885.peg, F922_RS12515, F922_RS14005, F922_RS06090, F922_RS12635, F922_RS11960, F922_RS12640, 1217630.3.109_21.peg, 1217630.3.1135_21.peg, 1217630.3.1517_21.peg, 1217630.3.2142_21.peg, 1217630.3.2158_21.peg, 1217630.3.3056_20.peg, 1217630.3.3499_21.peg, 1217630.3.3641_16.peg, 1217630.3.47_21.peg, F922_RS15665, F922_RS04895, 1217630.3.1155_23.peg, F922_RS12650, F922_RS06485, 1217630.3.305_1.peg, F922_RS12780

Subsystem: Phenylalanine metabolism